iECO26_1355 (pascalaldo/bigg_models_data): Cofactor and Prosthetic Group Biosynthesis (part 2 of 2)
Organism: an organism or community that the file does not name
228 reactions and 180 genes.

- O2 + Coproporphyrinogen III + 2 H+ => 2 H2O + 2 CO2 + Protoporphyrinogen IX in the cytosol. coproporphyrinogen oxidase (O2 required) (EC 1.3.3.3), encoded by ECO26_3488.
- 1.5 O2 + Protoporphyrinogen IX => 3 H2O + Protoporphyrin in the cytosol. protoporphyrinogen oxidase (aerobic) (EC 1.3.3.4), encoded by ECO26_4737.
- Protoporphyrinogen IX + 3 Fumarate => 3 Succinate + Protoporphyrin in the cytosol. protoporphyrinogen oxidase (anaerobic) (EC 1.3.3.4), encoded by ECO26_4737.
- Coproporphyrinogen III + 2 S-Adenosyl-L-methionine => 2 L-Methionine + 2 CO2 + 2 5'-Deoxyadenosine + Protoporphyrinogen IX in the cytosol. Oxygen Independent coproporphyrinogen-III oxidase (EC 1.3.98.3, 1.3.99.22), encoded by ECO26_4723.
- L-Glutamate + 2-Oxo-3-hydroxy-4-phosphobutanoate <=> O-Phospho-4-hydroxy-L-threonine + 2-Oxoglutarate in the cytosol. O-Phospho-4-hydroxy-L-threonine:2-oxoglutarate aminotransferase (EC 2.6.1.52), encoded by ECO26_1033.
- Isochorismate + 2-Oxoglutarate + H+ => 2-succinyl-5-enolpyruvyl-6-hydroxy-3-cyclohexene-1-carboxylate + CO2 in the cytosol. 2-succinyl-5-enolpyruvyl-6-hydroxy-3-cyclohexene-1-carboxylate synthase (EC 2.2.1.9), encoded by ECO26_3255.
- 2-succinyl-5-enolpyruvyl-6-hydroxy-3-cyclohexene-1-carboxylate => 2-Succinyl-6-hydroxy-2,4-cyclohexadiene-1-carboxylate + Pyruvate in the cytosol. 2-succinyl-6-hydroxy-2,4-cyclohexadiene 1-carboxylate synthase (EC 4.2.99.20), encoded by ECO26_3254.
- 2-Succinyl-6-hydroxy-2,4-cyclohexadiene-1-carboxylate => o-Succinylbenzoate + H2O in the cytosol. O-succinylbenzoate-CoA synthase (EC 4.2.1.113), encoded by ECO26_3252.
- ATP + o-Succinylbenzoate + CoA => Diphosphate + AMP + O-Succinylbenzoyl-CoA in the cytosol. o-succinylbenzoate-CoA ligase (EC 6.2.1.26), encoded by ECO26_3251.
- O-Succinylbenzoyl-CoA + H+ => H2O + 1,4-dihydroxy-2-napthoyl-CoA in the cytosol. 1,4-dihydroxy-2-napthoyl-CoA synthase, encoded by ECO26_3253.
- H2O + 1,4-dihydroxy-2-napthoyl-CoA => H+ + 1,4-Dihydroxy-2-naphthoate + CoA in the cytosol. 1,4-dihydroxy-2-napthoyl-CoA thioesterase, encoded by ECO26_0797.
- O-Succinylbenzoyl-CoA => 1,4-Dihydroxy-2-naphthoate + CoA in the cytosol. naphthoate synthase (EC 4.1.3.36), encoded by ECO26_3253.
- H2O + O-Phospho-4-hydroxy-L-threonine => 4-Hydroxy-L-threonine + Phosphate in the cytosol. 4-Hydroxy-L-threonine synthase (EC 4.2.3, 4.2.3.1), encoded by ECO26_0004.
- 4-Hydroxy-L-threonine + ATP => ADP + H+ + O-Phospho-4-hydroxy-L-threonine in the cytosol. 4-Hydroxy-L-threonine kinase (EC 2.7.1), encoded by ECO26_0003.
- NAD+ + H2O + 5-amino-1-(5-phospho-D-ribosyl)imidazole => 4-Amino-2-methyl-5-phosphomethylpyrimidine + 2 Formate + NADH + 3 H+ in the cytosol. 4-amino-2-methyl-5-phosphomethylpyrimidine synthetase, encoded by ECO26_5103.
- 4-Amino-2-methyl-5-phosphomethylpyrimidine + ATP => ADP + 2-Methyl-4-amino-5-hydroxymethylpyrimidine diphosphate in the cytosol. phosphomethylpyrimidine kinase (EC 2.7.4.7), encoded by ECO26_3012.
- H2O + 2-Methyl-4-amino-5-hydroxymethylpyrimidine diphosphate => 4-Amino-2-methyl-5-phosphomethylpyrimidine + H+ + Phosphate in the cytosol. 2-Methyl-4-amino-5-hydroxymethylpyrimidine diphosphatase, encoded by ECO26_0481 or ECO26_1668.
- L-Aspartate + H+ => beta-Alanine + CO2 in the cytosol. aspartate 1-decarboxylase (EC 4.1.1.11, 4.1.1.15), encoded by ECO26_0133.
- beta-Alanine + ATP + (R)-Pantoate => Diphosphate + AMP + H+ + (R)-Pantothenate in the cytosol. pantothenate synthase (EC 6.3.2.1), encoded by ECO26_0135.
- (R)-Pantothenate + ATP => ADP + D-4'-Phosphopantothenate + H+ in the cytosol. pantothenate kinase (EC 2.7.1.33), encoded by ECO26_5087.
- D-4'-Phosphopantothenate + CTP + L-Cysteine => Diphosphate + CMP + N-((R)-4-Phosphopantothenoyl)-L-cysteine + H+ in the cytosol. phosphopantothenate-cysteine ligase (EC 6.3.2.5), encoded by ECO26_4961.
- N-((R)-4-Phosphopantothenoyl)-L-cysteine + H+ => Pantetheine 4'-phosphate + CO2 in the cytosol. phosphopantothenoylcysteine decarboxylase (EC 4.1.1.36), encoded by ECO26_4961.
- Pantetheine 4'-phosphate + ATP + H+ => Diphosphate + Dephospho-CoA in the cytosol. pantetheine-phosphate adenylyltransferase (EC 2.7.7.3), encoded by ECO26_4966.
- ATP + Dephospho-CoA => ADP + CoA + H+ in the cytosol. dephospho-CoA kinase (EC 2.7.1.24), encoded by ECO26_0106.
- ATP + Dephospho-CoA => 2'-(5''-triphosphoribosyl)-3'-dephospho-CoA + Adenine in the cytosol. triphosphoribosyl-dephospho-CoA synthase (EC 2.4.2.52), encoded by ECO26_0688.
- Ubiquinone-8 + L-Aspartate => H+ + Iminoaspartate + Ubiquinol-8 in the cytosol. L-aspartate oxidase, encoded by ECO26_3621.
- Dihydroxyacetone phosphate + Iminoaspartate => Quinolinate + 2 H2O + Phosphate in the cytosol. quinolinate synthase (EC 2.5.1.72), encoded by ECO26_0804.
- 5-Phospho-alpha-D-ribose 1-diphosphate + Quinolinate + 2 H+ => Nicotinate D-ribonucleotide + Diphosphate + CO2 in the cytosol. nicotinate-nucleotide diphosphorylase (carboxylating) (EC 2.4.2.19), encoded by ECO26_0111.
- Nicotinate D-ribonucleotide + 5,6-Dimethylbenzimidazole => Nicotinate + N1-(5-Phospho-alpha-D-ribosyl)-5,6-dimethylbenzimidazole + H+ in the cytosol. Nicotinate-nucleotide dimethylbenzimidazole phosphoribosyltransferase (EC 2.4.2.21), encoded by ECO26_2881.
- H2O + N1-(5-Phospho-alpha-D-ribosyl)-5,6-dimethylbenzimidazole => N1-(alpha-D-ribosyl)-5,6-dimethylbenzimidazole + Phosphate in the cytosol. alpha-ribazole 5-phosphate phosphatase (EC 3.1.3.73), encoded by ECO26_0712.
- Adenosine-GDP-cobinamide + N1-(alpha-D-ribosyl)-5,6-dimethylbenzimidazole => H+ + GMP + Adenosylcobalamin in the cytosol. Adenosylcobalamin 5'-phosphate synthase (EC 2.7.8.26), encoded by ECO26_2882.
- ATP + Cob(I)alamin + H+ <=> Inorganic triphosphate + Adenosylcobalamin in the cytosol. cob(I)alamin adenosyltransferase (EC 2.5.1.17), encoded by ECO26_1834.
- ATP + H+ + Cobinamide <=> Adenosyl cobinamide + Inorganic triphosphate in the cytosol. Cobinamide adenyltransferase (EC 2.5.1.17), encoded by ECO26_1834.
- Adenosyl cobinamide + ATP => ADP + Adenosyl cobinamide phosphate + H+ in the cytosol. Adenosyl cobinamide kinase (EC 2.7.1.156), encoded by ECO26_2883.
- H+ + Adenosyl cobinamide phosphate + GTP => Diphosphate + Adenosine-GDP-cobinamide in the cytosol. Adenosyl cobinamide phosphate guanyltransferase (EC 2.7.7.62), encoded by ECO26_2883.
- Adenosine-GDP-cobinamide + N1-(5-Phospho-alpha-D-ribosyl)-5,6-dimethylbenzimidazole => Adenosylcobalamin-phosphate + H+ + GMP in the cytosol. Adenosylcobalamin phosphate synthase, encoded by ECO26_2882.
- H2O [periplasm] + Adenosylcobalamin-phosphate [cytosol] => Phosphate [periplasm] + Adenosylcobalamin [cytosol]. Adenosylcobalamin phosphate phosphatase, encoded by ECO26_0712.
- 5-Phospho-alpha-D-ribose 1-diphosphate + H2O + ATP + Nicotinate => Nicotinate D-ribonucleotide + ADP + Diphosphate + Phosphate in the cytosol. nicotinic acid mononucleotide pyrophosphorylase (EC 6.3.4.21), encoded by ECO26_1058.
- L-Aspartate + Menaquinone 8 => H+ + Iminoaspartate + Menaquinol 8 in the cytosol. L-aspartate oxidase, encoded by ECO26_3621.
- L-Aspartate + Fumarate => Succinate + Iminoaspartate + H+ in the cytosol. L-aspartate oxidase (EC 1.5.99), encoded by ECO26_3621.
- L-Aspartate + O2 => Iminoaspartate + H+ + Hydrogen peroxide in the cytosol. L-aspartate oxidase (EC 1.4.3.16), encoded by ECO26_3621.
- chorismate => 4-Hydroxybenzoate + Pyruvate in the cytosol. Chorismate pyruvate lyase (EC 4.1.3.40), encoded by ECO26_5155.
- H2O + GTP => cyclic pyranopterin monophosphate + Diphosphate in the cytosol. cyclic pyranopterin monophosphate synthase (EC 4.1.99.18), encoded by ECO26_0907 and ECO26_0909.
- D-Ribulose 5-phosphate => Formate + 3,4-dihydroxy-2-butanone 4-phosphate + H+ in the cytosol. 3,4-Dihydroxy-2-butanone-4-phosphate synthase (EC 4.1.99.12), encoded by ECO26_4143.
- 3,4-dihydroxy-2-butanone 4-phosphate + 4-(1-D-Ribitylamino)-5-aminouracil => 2 H2O + 6,7-Dimethyl-8-(1-D-ribityl)lumazine + Phosphate in the cytosol. riboflavin synthase (EC 2.5.1.78, 2.5.1.9), encoded by ECO26_2392.
- 2 6,7-Dimethyl-8-(1-D-ribityl)lumazine => 4-(1-D-Ribitylamino)-5-aminouracil + Riboflavin in the cytosol. riboflavin synthase (EC 2.5.1.9), encoded by ECO26_0447.
- Riboflavin + H+ + NADPH => NADP+ + Reduced riboflavin in the cytosol. flavin reductase (EC 1.5.1.30, 1.5.1.41), encoded by ECO26_4743 or (ECO26_3834 and ECO26_3835).
- NADH + H+ + Riboflavin => NAD+ + Reduced riboflavin in the cytosol. flavin reductase (NAD) (EC 1.5.1.36, 1.5.1.41), encoded by ECO26_4743.
- Riboflavin + ATP => ADP + FMN + H+ in the cytosol. riboflavin kinase (EC 2.7.1.26), encoded by ECO26_0025.
- ATP + FMN + H+ => Diphosphate + FAD in the cytosol. FMN adenylyltransferase (EC 2.7.7.2), encoded by ECO26_0025.
- NADH + FMN + H+ => NAD+ + Reduced FMN in the cytosol. FMN reductase (EC 1.5.1.-, 1.5.1.36, 1.5.1.39), encoded by ECO26_1064 or ECO26_4743.
- FMN + H+ + NADPH => NADP+ + Reduced FMN in the cytosol. FMN reductase (EC 1.5.1.-, 1.5.1.38, 1.5.1.39), encoded by ECO26_4743 or ECO26_1064 or (ECO26_3834 and ECO26_3835).
- H2O + 2,3-dihydroxybenzoylserine => 2,3-Dihydroxybenzoate + L-Serine in the cytosol. 2,3-dihydroxybenzoylserine hydrolase, no gene assigned.
- 2,3-Dihydro-2,3-dihydroxybenzoate + NAD+ <=> NADH + H+ + 2,3-Dihydroxybenzoate in the cytosol. 2,3-dihydro-2,3-dihydroxybenzoate dehydrogenase (EC 1.3.1.28), encoded by ECO26_0671.
- H+ + ATP + 2,3-Dihydroxybenzoate => (2,3-Dihydroxybenzoyl)adenylate + Diphosphate in the cytosol. 2,3-dihydroxybenzoate adenylate synthase (EC 2.7.7.58), encoded by ECO26_0669.
- 3 (2,3-Dihydroxybenzoyl)adenylate + 3 L-seryl-AMP => Enterochelin + 6 AMP + 9 H+ in the cytosol. enterochelin synthase, encoded by ECO26_0657.
- L-Serine + H+ + ATP <=> L-seryl-AMP + Diphosphate in the cytosol. (L-seryl)adenylate synthase, encoded by ECO26_0661.
- ATP + 1-deoxy-D-xylulose => ADP + H+ + 1-deoxy-D-xylulose 5-phosphate in the cytosol. 1-Deoxy-D-xylulose kinase (EC 2.7.1), encoded by ECO26_5037.
- NAD+ + H2O + D-Erythrose 4-phosphate <=> NADH + 2 H+ + 4-Phospho-D-erythronate in the cytosol. Erythrose 4-phosphate dehydrogenase (EC 1.2.1.72), encoded by ECO26_4014 or ECO26_2546.
- NAD+ + 4-Phospho-D-erythronate <=> NADH + H+ + 2-Oxo-3-hydroxy-4-phosphobutanoate in the cytosol. Erythronate 4-phosphate (4per) dehydrogenase (EC 1.1.1.290), encoded by ECO26_3308.
- FAD + NADH + H+ => NAD+ + FADH2 in the cytosol. FAD reductase (EC 1.5.1.36, 1.5.1.37, 1.5.1.45), encoded by ECO26_4743.
- FAD + H+ + NADPH => NADP+ + FADH2 in the cytosol. FAD reductase (EC 1.5.1.30, 1.5.1.45), encoded by ECO26_3834 and ECO26_3835.
- GDP + ATP => Guanosine 3',5'-bis(diphosphate) + AMP + H+ in the cytosol. GDP diphosphokinase (EC 2.7.6.5), encoded by ECO26_3854 or ECO26_4950.
- Guanosine 3',5'-bis(diphosphate) + H2O => Diphosphate + GDP in the cytosol. guanosine-3',5'-bis(diphosphate) 3'-diphosphatase (EC 3.1.7.2), encoded by ECO26_4950.
- H2O + Reduced glutathione => Cys-Gly + L-Glutamate in the periplasm. glutathione hydralase (periplasmic) (EC 3.4.19, 3.4.19.13), encoded by ECO26_4534.
- GTP + H2O => H+ + Formate + 2-Amino-4-hydroxy-6-(erythro-1,2,3-trihydroxypropyl)dihydropteridine triphosphate in the cytosol. GTP cyclohydrolase I (EC 3.5.4.16), encoded by ECO26_3065.
- H2O + 2-Amino-4-hydroxy-6-(erythro-1,2,3-trihydroxypropyl)dihydropteridine triphosphate => Acetaldehyde + H+ + Inorganic triphosphate + 6-carboxy-5,6,7,8-tetrahydropterin in the cytosol. 6-carboxy-5,6,7,8-tetrahydropterin synthase (EC 4.1.2.50), encoded by ECO26_3836.
- H+ + 6-carboxy-5,6,7,8-tetrahydropterin => 7-deaza-7-carboxyguanine + Ammonium in the cytosol. 7-deaza-7-carboxyguanine synthase (EC 4.3.99.3), no gene assigned.
- ATP + 7-deaza-7-carboxyguanine + Ammonium => ADP + H2O + 7-cyano-7-carbaguanine + H+ + Phosphate in the cytosol. 7-cyano-7-carbaguanine synthase (EC 6.3.4.20), encoded by ECO26_0479.
- 7-cyano-7-carbaguanine + 3 H+ + 2 NADPH => 7-aminomethyl-7-deazaguanine + 2 NADP+ in the cytosol. 7-cyano-7-deazaguanine reductase (EC 1.7.1.13), encoded by ECO26_3864.
- 2-Amino-4-hydroxy-6-(erythro-1,2,3-trihydroxypropyl)dihydropteridine triphosphate <=> dihydromonapterin-triphosphate in the cytosol. dihydroneopterin triphosphate 2'-epimerase (EC 5.1.99.), encoded by ECO26_3291.
- H2O + 2-Amino-4-hydroxy-6-(erythro-1,2,3-trihydroxypropyl)dihydropteridine triphosphate => Diphosphate + Dihydroneopterin monophosphate + H+ in the cytosol. Dihydroneopterin triphosphate pyrophosphatase (EC 3.6.1.67), encoded by ECO26_0102 or ECO26_2717.
- H2O + Dihydroneopterin monophosphate => Phosphate + Dihydroneopterin in the cytosol. Dihydroneopterin monophosphate dephosphorylase (EC 3.6.1, 3.6.1.-), no gene assigned.
- Dihydroneopterin <=> 6-hydroxymethyl dihydropterin + Glycolaldehyde in the cytosol. dihydroneopterin aldolase reversible (EC 4.1.2.25), encoded by ECO26_4160.
- ATP + 6-hydroxymethyl dihydropterin => AMP + H+ + 6-hydroxymethyl-dihydropterin pyrophosphate in the cytosol. 6-hydroxymethyl-dihydropterin pyrophosphokinase (EC 2.7.6.3), encoded by ECO26_0145.
- Dihydroneopterin <=> Dihydromonapterin in the cytosol. Dihydroneopterin epimerase, encoded by ECO26_4160.
- Dihydromonapterin + H+ + NADPH => Tetrahydromonapterin + NADP+ in the cytosol. Dihydromonapterin reductase, encoded by ECO26_2334.
- GTP + 3 H2O => Diphosphate + Formate + 2,5-Diamino-6-(ribosylamino)-4-(3H)-pyrimidinone 5'-phosphate + 2 H+ in the cytosol. GTP cyclohydrolase II (25drapp) (EC 3.5.4.25), encoded by ECO26_1843.
- H2O + 2,5-Diamino-6-(ribosylamino)-4-(3H)-pyrimidinone 5'-phosphate + H+ => 5-Amino-6-(5'-phosphoribosylamino)uracil + Ammonium in the cytosol. diaminohydroxyphosphoribosylaminopryrimidine deaminase (25drapp) (EC 3.5.4.26), encoded by ECO26_0446.
- 5-Amino-6-(5'-phosphoribosylamino)uracil + H+ + NADPH => NADP+ + 5-Amino-6-(5'-phosphoribitylamino)uracil in the cytosol. 5-amino-6-(5-phosphoribosylamino)uracil reductase (EC 1.1.1.193), encoded by ECO26_0446.
- H2O + 5-Amino-6-(5'-phosphoribitylamino)uracil => Phosphate + 4-(1-D-Ribitylamino)-5-aminouracil in the cytosol. pyrimidine phosphatase (EC 3.1.3.-, 3.1.3.104), no gene assigned.
- GTP + ATP => AMP + H+ + Guanosine 3'-diphosphate 5'-triphosphate in the cytosol. GTP diphosphokinase (EC 2.7.6.5), encoded by ECO26_3854.
- H2O + Guanosine 3'-diphosphate 5'-triphosphate => GTP + Diphosphate in the cytosol. guanosine 3'-diphosphate 5'-triphosphate 3'-diphosphatase (EC 3.1.7.2), encoded by ECO26_4950.
- H2O + Guanosine 3'-diphosphate 5'-triphosphate => Guanosine 3',5'-bis(diphosphate) + H+ + Phosphate in the cytosol. guanosine-5'-triphosphate,3'-diphosphate diphosphatase (EC 3.6.1.11, 3.6.1.40), encoded by ECO26_4808.
- 4-Methyl-5-(2-hydroxyethyl)-thiazole + ATP => ADP + 4-Methyl-5-(2-phosphoethyl)-thiazole + H+ in the cytosol. hydroxyethylthiazole kinase (EC 2.7.1.50), encoded by ECO26_3013.
- ATP + 4-Amino-5-hydroxymethyl-2-methylpyrimidine => ADP + 4-Amino-2-methyl-5-phosphomethylpyrimidine + H+ in the cytosol. hydroxymethylpyrimidine kinase (ATP) (EC 2.7.1.49), encoded by ECO26_3012 or ECO26_3471.
- chorismate <=> Isochorismate in the cytosol. isochorismate synthase (EC 5.4.4.2), encoded by ECO26_3256.
- H2O + Isochorismate => Pyruvate + 2,3-Dihydro-2,3-dihydroxybenzoate in the cytosol. isochorismatase (EC 3.3.2.1), encoded by ECO26_0670.
- chorismate => Isochorismate in the cytosol. Isochorismate Synthase, encoded by ECO26_0668.
- ATP + Lipoate => Diphosphate + lipoyl-AMP in the cytosol. Lipoate-ATP adenylate transferase (EC 2.7.7.63, 6.3.1.20), encoded by ECO26_5592.
- lipoyl-AMP => lipoate (protein bound) + AMP in the cytosol. Lipoyl-adenylate protein ligase, encoded by ECO26_5592.
- Octanoyl-ACP (n-C8:0ACP) + H+ => acyl carrier protein + octanoate (protein bound) in the cytosol. Lipoyl(octanoyl) transferase, encoded by ECO26_0704.
- Malonyl-CoA + S-Adenosyl-L-methionine => malonyl-CoA methyl ester + S-Adenosyl-L-homocysteine in the cytosol. Malonyl-CoA methyltransferase, encoded by ECO26_0903.
- Malonyl-[acyl-carrier protein] + malonyl-CoA methyl ester + H+ => CO2 + CoA + 3-Oxo-glutaryl-[acyl-carrier protein] methyl ester in the cytosol. 3-Oxo-glutaryl-[ACP] methyl ester synthase, encoded by ECO26_1424.
- H+ + NADPH + 3-Oxo-glutaryl-[acyl-carrier protein] methyl ester => NADP+ + 3-Hydroxyglutaryl-[acyl-carrier protein] methyl ester in the cytosol. 3-Oxo-glutaryl-[ACP] methyl ester reductase, encoded by ECO26_1426.
- 3-Hydroxyglutaryl-[acyl-carrier protein] methyl ester => Enoylglutaryl-[acyl-carrier protein] methyl ester + H2O in the cytosol. 3-Oxo-glutaryl-[ACP] methyl ester dehydratase (EC 4.2.1.59), encoded by ECO26_0182.
- Enoylglutaryl-[acyl-carrier protein] methyl ester + H+ + NADPH => NADP+ + Glutaryl-[acyl-carrier protein] methyl ester in the cytosol. Enoylglutaryl-[ACP] methyl ester reductase (EC 1.3.1.10), encoded by ECO26_1855.
- Malonyl-[acyl-carrier protein] + Glutaryl-[acyl-carrier protein] methyl ester + H+ => acyl carrier protein + CO2 + 3-Oxo-pimeloyl-[acyl-carrier protein] methyl ester in the cytosol. 3-Oxo-pimeloyl-[ACP] methyl ester synthase, encoded by ECO26_3311.
- 3-Oxo-pimeloyl-[acyl-carrier protein] methyl ester + H+ + NADPH => NADP+ + 3-Hydroxypimeloyl-[acyl-carrier protein] methyl ester in the cytosol. 3-Oxo-pimeloyl-[ACP] methyl ester reductase, encoded by ECO26_1426.
- 3-Hydroxypimeloyl-[acyl-carrier protein] methyl ester => H2O + Enoylpimeloyl-[acyl-carrier protein] methyl ester in the cytosol. 3-Oxo-pimeloyl-[ACP] methyl ester dehydratase (EC 4.2.1.59), encoded by ECO26_0182.
- Enoylpimeloyl-[acyl-carrier protein] methyl ester + H+ + NADPH => NADP+ + Pimeloyl-[acyl-carrier protein] methyl ester in the cytosol. Enoylpimeloyl-[ACP] methyl ester reductase (EC 1.3.1.10), encoded by ECO26_1855.
- Pimeloyl-[acyl-carrier protein] methyl ester + H2O => Pimeloyl-[acyl-carrier protein] + Methanol in the cytosol. Pimeloyl-[ACP] methyl ester esterase (EC 3.1.1.85), encoded by ECO26_4500.
- 3-Methyl-2-oxobutanoate + H2O + 5,10-Methylenetetrahydrofolate => 2-Dehydropantoate + 5,6,7,8-Tetrahydrofolate in the cytosol. 3-methyl-2-oxobutanoate hydroxymethyltransferase (EC 2.1.2.11), encoded by ECO26_0136.
- 2-Dehydropantoate + H+ + NADPH => NADP+ + (R)-Pantoate in the cytosol. 2-dehydropantoate 2-reductase (EC 1.1.1.169), encoded by ECO26_0457 or ECO26_4812.
- NAD+ + H2O => AMP + NMN + 2 H+ in the cytosol. NAD diphosphatase (EC 3.6.1.22, 3.6.1.9), encoded by ECO26_5105 or ECO26_3464.
- ATP + NMN + H+ => Diphosphate + NAD+ in the cytosol. nicotinamide-nucleotide adenylyltransferase (EC 2.7.7.1, 2.7.7.18), encoded by ECO26_5596 or ECO26_0713.
- H2O + NMN => Nicotinate D-ribonucleotide + Ammonium in the cytosol. nicotinamide-nucleotide amidase (EC 3.5.1.42), no gene assigned.
- H2O + NMN => alpha-D-Ribose 5-phosphate + Nicotinamide + H+ in the cytosol. NMN nucleosidase (EC 3.2.2.14), no gene assigned.
- H2O + Nicotinamide => Nicotinate + Ammonium in the cytosol. nicotinamidase (EC 3.5.1.19), encoded by ECO26_2543.
- NAD+ + ATP => ADP + NADP+ + H+ in the cytosol. NAD kinase (EC 2.7.1.23), encoded by ECO26_3656.
- NAD+ + H2O => Nicotinamide + H+ + ADPribose in the cytosol. NAD nucleosidase (EC 3.2.2.5, 3.2.2.6, 3.5.1.-), no gene assigned.
- NADP+ + H2O => Phosphate + NAD+ in the cytosol. NADP phosphatase (EC 3.1.3.-, 3.1.3.1, 3.1.3.2), no gene assigned.
- Ammonium + Deamino-NAD+ + ATP => Diphosphate + NAD+ + AMP + H+ in the cytosol. NAD synthase (nh3) (EC 6.3.1.5, 6.3.5.1), encoded by ECO26_2515.
- ATP + H+ + octanoate (n-C8:0) => Diphosphate + AMP + octanoate (protein bound) in the cytosol. Octanoate non-lipoylated apo domain ligase, encoded by ECO26_5592.
- Thiamin + ATP => ADP + Thiamin monophosphate + H+ in the cytosol. thiamine kinase (EC 2.7.1.89), encoded by ECO26_1439.
- L-Tyrosine + NADPH + S-Adenosyl-L-methionine => L-Methionine + H+ + dehydroglycine + p-Cresol + 5'-Deoxyadenosine + NADP+ in the cytosol. tyrosine lyase (EC 4.1.99.19), encoded by ECO26_5099.
- H+ + NADH + d-biotin d-sulfoxide => H2O + NAD+ + Biotin in the cytosol. Biotin sulfoxide reductase, encoded by ECO26_5050.
- NMN + H2O => Phosphate + N-Ribosylnicotinamide in the extracellular space. nmn hydrolysis (EC 3.1.3.-, 3.1.3.5), encoded by ECO26_3836.
- N-Ribosylnicotinamide + ATP => ADP + H+ + NMN in the cytosol. ribosylnicotinamide kinase (EC 2.7.1.22), encoded by ECO26_5596.
- H+ + d-biotin d-sulfoxide + NADPH => NADP+ + H2O + Biotin in the cytosol. Biotin sulfoxide reductase (EC 1.-.-.-), encoded by ECO26_5050.